Butanoate metabolism in an organism or community that the file does not name
Subsystem of Automatically generated from KEGG database (sysbiomics/Limosilactobacillus_reuteri_KUB_AC5-GSMM), a genome-scale metabolic model of an organism or community that the file does not name. It holds 15 reactions and 11 genes.

1. pyruvate:pyruvate acetaldehydetransferase (decarboxylating);, EC 2.2.1.6
   CO2 + (S)-2-Acetolactate <-> 2 Pyruvate  (system)
   Genes: LAR_0126
   Note: Included by getKEGGModelForOrganism (without HMMs)

2. butanal:NAD+ oxidoreductase (CoA-acylating), EC 1.2.1.10, 1.2.1.57, 1.2.1.87
   NAD+ + CoA + Butanal <-> NADH + H+ + Butanoyl-CoA  (system)
   Genes: LAR_0310
   Note: Included by getKEGGModelForOrganism (without HMMs)

3. 4-aminobutanoate:2-oxoglutarate aminotransferase, EC 2.6.1.19
   2-Oxoglutarate + 4-Aminobutanoate <-> L-Glutamate + Succinate semialdehyde  (system)
   Genes: LAR_0189
   Note: Included by getKEGGModelForOrganism (without HMMs)

4. succinate-semialdehyde:NAD+ oxidoreductase, EC 1.2.1.16, 1.2.1.24
   H2O + NAD+ + Succinate semialdehyde <-> NADH + Succinate + H+  (system)
   Genes: LAR_0033
   Note: Included by getKEGGModelForOrganism (without HMMs)

5. succinate-semialdehyde:NADP+ oxidoreductase, EC 1.2.1.16, 1.2.1.79
   H2O + NADP+ + Succinate semialdehyde <-> NADPH + Succinate + H+  (system)
   Genes: LAR_0033
   Note: Included by getKEGGModelForOrganism (without HMMs)

6. succinate:quinone oxidoreductase, EC 1.3.5.1, 1.3.5.4
   Succinate + Quinone <-> Fumarate + Hydroquinone (C15603)  (system)
   Genes: LAR_1439
   Note: Included by getKEGGModelForOrganism (without HMMs)

7. (S)-3-Hydroxybutanoyl-CoA:NADP+ oxidoreductase, EC 1.1.1.157
   NADP+ + (S)-3-Hydroxybutanoyl-CoA <-> NADPH + H+ + Acetoacetyl-CoA  (system)
   Genes: LAR_0097
   Note: Included by getKEGGModelForOrganism (without HMMs)

8. acetyl-CoA:acetyl-CoA C-acetyltransferase, EC 2.3.1.9, 2.3.1.16
   2 Acetyl-CoA <-> CoA + Acetoacetyl-CoA  (system)
   Genes: LAR_0050
   Note: Included by getKEGGModelForOrganism (without HMMs)

9. acetyl-CoA:acetoacetyl-CoA C-acetyltransferase (thioester-hydrolysing, carboxymethyl-forming), EC 2.3.3.10
   CoA + (S)-3-Hydroxy-3-methylglutaryl-CoA <-> H2O + Acetyl-CoA + Acetoacetyl-CoA  (system)
   Genes: LAR_0649
   Note: Included by getKEGGModelForOrganism (without HMMs)

10. (R)-Acetoin:NAD+ oxidoreductase, EC 1.1.1.303
   NADH + H+ + Diacetyl -> NAD+ + (R)-Acetoin  (system)
   Genes: LAR_1360
   Note: Included by getKEGGModelForOrganism (without HMMs)

11. (R,R)-Butane-2,3-diol:NAD+ oxidoreductase, EC 1.1.1.4
   NAD+ + (R,R)-Butane-2,3-diol <-> NADH + H+ + (R)-Acetoin  (system)
   Genes: LAR_1360
   Note: Included by getKEGGModelForOrganism (without HMMs)

12. meso-2,3-butanediol:NAD+ oxidoreductase [(R)-acetoin forming], EC 1.1.1.-
   NAD+ + meso-2,3-Butanediol <-> NADH + H+ + (R)-Acetoin  (system)
   Genes: LAR_1360 or LAR_0155
   Note: Included by getKEGGModelForOrganism (without HMMs)

13. (S)-2-hydroxy-2-methyl-3-oxobutanoate carboxy-lyase, EC 4.1.1.5
   (S)-2-Acetolactate -> CO2 + (R)-Acetoin  (system)
   Genes: LAR_0127
   Note: Included by getKEGGModelForOrganism (without HMMs)

14. (S,S)-Butane-2,3-diol:NAD+ oxidoreductase, EC 1.1.1.76
   NAD+ + (S,S)-Butane-2,3-diol <-> NADH + H+ + (S)-Acetoin  (system)
   Genes: LAR_1360 or LAR_0155
   Note: Included by getKEGGModelForOrganism (without HMMs)

15. (S)-acetoin:NAD+ oxidoreductase, EC 1.1.1.304
   NADH + H+ + Diacetyl -> NAD+ + (S)-Acetoin  (system)
   Genes: LAR_1360 or LAR_0155
   Note: Included by getKEGGModelForOrganism (without HMMs)